Entner-Doudoroff pathway III (semi-phosphorylative) in an organism or community that the file does not name
Subsystem of SGB_006 (petemeng/metagenomics-best-practices), a genome-scale metabolic model of an organism or community that the file does not name. It holds 16 reactions and 9 genes.

- 2-Phospho-D-glycerate <=> H2O + Phosphoenolpyruvate in the cytosol. 2-phospho-D-glycerate hydro-lyase (phosphoenolpyruvate-forming) (EC 4.2.1.11), encoded by SGB_006__k141_33055_3. KEGG R00658; MetaNetX MNXR97932.
- H+ + ADP + Phosphoenolpyruvate => Pyruvate + ATP in the cytosol. ATP:pyruvate 2-O-phosphotransferase (EC 2.7.1.40), encoded by SGB_006__k141_11611_1. KEGG R00200; MetaNetX MNXR103371.
- 2-Dehydro-3-deoxy-D-galactonate 6-phosphate <=> Pyruvate + Glyceraldehyde3-phosphate in the cytosol. 2-dehydro-3-deoxy-D-galactonate-6-phosphate D-glyceraldehyde-3-phosphate-lyase (pyruvate-forming) (EC 4.1.2.55, 4.1.2.14), encoded by SGB_006__k141_41651_2. KEGG R01064; MetaNetX MNXR97220.
- 2-Keto-3-deoxy-6-phosphogluconate <=> Pyruvate + Glyceraldehyde3-phosphate in the cytosol. 2-dehydro-3-deoxy-D-gluconate-6-phosphate D-glyceraldehyde-3-phosphate-lyase (EC 4.1.2.55, 4.1.2.14), encoded by SGB_006__k141_41651_2. KEGG R05605; MetaNetX MNXR97897.
- (2R)-2-hydroxy-4-oxopentanedioate <=> Pyruvate + Glyoxalate in the cytosol. D-4-Hydroxy-2-oxoglutarate glyoxylate-lyase (EC 4.1.1.112), encoded by SGB_006__k141_14946_10 or SGB_006__k141_33522_3 or SGB_006__k141_41651_2 or SGB_006__k141_901_4.
- H2O + NADP + Glyceraldehyde3-phosphate => 2 H+ + NADPH + 3-Phosphoglycerate in the cytosol. D-glyceraldehyde 3-phosphate:NADP+ oxidoreductase (EC 1.2.1.9), encoded by SGB_006__k141_51712_3. KEGG R01058; MetaNetX MNXR106811.
- 2-Phospho-D-glycerate <=> 3-Phosphoglycerate in the cytosol. 2-Phospho-D-glycerate 2,3-phosphomutase (EC 5.4.2.12), encoded by SGB_006__k141_2477_2. KEGG R01518; MetaNetX MNXR102547.
- H+ + Phosphoenolpyruvate + GDP => Pyruvate + GTP in the cytosol. GTP:pyruvate 2-O-phosphotransferase (EC 2.7.1.40), encoded by SGB_006__k141_11611_1. KEGG R00430; MetaNetX MNXR100460.
- H+ + Phosphoenolpyruvate + CDP => Pyruvate + CTP in the cytosol. CTP:pyruvate 2-O-phosphotransferase (EC 2.7.1.40), encoded by SGB_006__k141_11611_1. KEGG R00572; MetaNetX MNXR103373.
- H+ + UDP + Phosphoenolpyruvate => Pyruvate + UTP in the cytosol. UTP:pyruvate 2-O-phosphotransferase (EC 2.7.1.40), encoded by SGB_006__k141_11611_1. KEGG R00659; MetaNetX MNXR103372.
- H+ + Phosphoenolpyruvate + IDP => Pyruvate + ITP in the cytosol. ITP:pyruvate 2-O-phosphotransferase (EC 2.7.1.40), encoded by SGB_006__k141_11611_1. KEGG R00724; MetaNetX MNXR103374.
- H+ + Phosphoenolpyruvate + dADP => Pyruvate + dATP in the cytosol. dATP:pyruvate 2-O-phosphotransferase (EC 2.7.1.40), encoded by SGB_006__k141_11611_1. KEGG R01138; MetaNetX MNXR97145.
- H+ + Phosphoenolpyruvate + dGDP => Pyruvate + dGTP in the cytosol. dGTP:pyruvate 2-O-phosphotransferase (EC 2.7.1.40), encoded by SGB_006__k141_11611_1. KEGG R01858; MetaNetX MNXR95613.
- H+ + Phosphoenolpyruvate + NDP => Pyruvate + NTP in the cytosol. NTP:pyruvate O2-phosphotransferase (EC 2.7.1.40), encoded by SGB_006__k141_11611_1. KEGG R02320; MetaNetX MNXR107441.
- GLCN => H2O + 2-keto-3-deoxygluconate in the cytosol. D-gluconate hydro-lyase (2-dehydro-3-deoxy-D-gluconate-forming) (EC 4.2.1.140, 4.2.1.39), encoded by SGB_006__k141_46471_1. MetaNetX MNXR107047.
- 3-Phospho-D-erythronate <=> H2O + Phosphoenol-4-deoxy-3-tetrulosonate in the cytosol. 3-Phospho-D-erythronate hydro-lyase (EC 4.2.1.11), encoded by SGB_006__k141_33055_3. KEGG R04206; MetaNetX MNXR108733.

Genes: SGB_006__k141_11611_1, SGB_006__k141_33055_3, SGB_006__k141_51712_3, SGB_006__k141_41651_2, SGB_006__k141_2477_2, SGB_006__k141_46471_1, SGB_006__k141_14946_10, SGB_006__k141_33522_3, SGB_006__k141_901_4